One subsystem of No description (dengxiao01/model_contorl), a genome-scale metabolic model of Geobacter sulfurreducens PCA: 20 reactions and 19 genes.
The model file names no subsystems; reactions are grouped by the subsystem or pathway that their identifiers have in BiGG, VMH, KEGG or MetaCyc, so a group may be only a fragment of its pathway.

reaction | equation | compartment | EC | gene rule | PMID
mnxr101979 | nicotinate beta-D-ribonucleotide + 5,6-dimethylbenzimidazole ⇌ alpha-ribazole 5'-phosphate + H(+) + nicotinate | generic compartment 1 | 2.4.2.21 | cobT;GSU3009 | -
mnxr103045 | 4-amino-2-methyl-5-(diphosphooxymethyl)pyrimidine + ADP ⇌ 4-amino-2-methyl-5-(phosphooxymethyl)pyrimidine + ATP | generic compartment 1 | 2.7.4.7 | thiDE;GSU0605 | -
mnxr188235 | 4-amino-2-methyl-5-(phosphooxymethyl)pyrimidine + H(+) + ADP ⇌ 4-amino-5-hydroxymethyl-2-methylpyrimidine + ATP | generic compartment 1 | 2.7.1.49 | thiDE;GSU0605 | -
mnxr103050 | H(+) + ADP + (R)-4'-phosphopantothenate ⇌ ATP + (R)-pantothenate | generic compartment 1 | 2.7.1.33 | coaX;GSU1934 | -
mnxr102345 | diphosphate + H(+) + AMP + (R)-pantothenate ⇌ beta-alanine + ATP + (R)-pantoate | generic compartment 1 | 6.3.2.1 | panC;GSU1706 | -
mnxr103400 | H(+) + quinolinate + phosphate + 2 H2O ⇌ iminosuccinate + dihydroxyacetone phosphate | generic compartment 1 | 2.5.1.72 | nadA;GSU0021 | -
mnxr105140 | 4 CO2 + coproporphyrinogen III ⇌ 4 H(+) + uroporphyrinogen III | generic compartment 1 | 4.1.1.37 | hemE;GSU3453 | -
mnxr153163 | 4-CDP-2-C-methyl-D-erythritol 2-phosphate + H(+) + ADP ⇌ ATP + 4-CDP-2-C-methyl-D-erythritol | generic compartment 1 | 2.7.1.148 | ispE;GSU0660 | -
mnxr153413 | H(+) + 1-deoxy-D-xylulose 5-phosphate + NADPH ⇌ NADP(+) + 2-C-methyl-D-erythritol 4-phosphate | generic compartment 1 | 1.1.1.267 | dxr;GSU1915 | -
mnxr101882 | H(+) + ADP + NADP(+) ⇌ ATP + NAD(+) | generic compartment 1 | 2.7.1.23 | nadK;GSU2065 | -
mnxr173887 | H(+) + ADP + 7-cyano-7-deazaguanine + phosphate + H2O ⇌ ATP + NH4(+) + 7-carboxy-7-deazaguanine | generic compartment 1 | 6.3.4.20 | queC;GSU0483 | -
mnxr100658 | hydroxymethylbilane + 4 NH4(+) ⇌ 4 porphobilinogen + H2O | generic compartment 1 | 2.5.1.61, 4.3.1.8 | hemC;GSU3285 | -
mnxr183276 | H(+) + 6-carboxy-5,6,7,8-tetrahydropterin ⇌ NH4(+) + 7-carboxy-7-deazaguanine | generic compartment 1 | 4.3.99.3 | queE;GSU1721 | -
mnxr188445 | (6R)-5,10-methylene-5,6,7,8-tetrahydrofolate + 3-methyl-2-oxobutanoate + H2O ⇌ (6S)-5,6,7,8-tetrahydrofolate + 2-dehydropantoate | generic compartment 1 | 2.1.2.11 | panB;GSU1705 | -
mnxr188922 | 4-amino-2-methyl-5-(diphosphooxymethyl)pyrimidine + H(+) + 4-methyl-5-(2-phosphooxyethyl)-thiazole ⇌ diphosphate + thiamine phosphate | generic compartment 1 | 2.5.1.3 | thiDE;GSU0605 or thiE;GSU0587 | -
mnxr189646 | GTP + H2O ⇌ H(+) + 7,8-dihydroneopterin 3'-triphosphate + formate | generic compartment 1 | 3.5.4.16 | folE2;GSU0484 | -
mnxr190944 | 3'-dephospho-CoA + ATP ⇌ H(+) + ADP + CoA | generic compartment 1 | 2.7.1.24 | coaE;GSU0513 | -
mnxr99471 | protoporphyrin IX + Fe(2+) ⇌ 2 H(+) + heme b | generic compartment 1 | 4.99.1.1 | hemH;GSU3312 | -
mnxr115959 | (2E,6E)-farnesyl diphosphate + heme b + H2O ⇌ Fe(II)-heme o + diphosphate | generic compartment 1 | 2.5.1.-, 2.5.1.141 | ctaB;GSU0223 | -
mnxr99850 | (S)-4-amino-5-oxopentanoate ⇌ 5-aminolevulinate | generic compartment 1 | 5.4.3.8 | hemL;GSU0337 | -

Genes: hemC;GSU3285, nadK;GSU2065, cobT;GSU3009, panC;GSU1706, thiDE;GSU0605, coaX;GSU1934, nadA;GSU0021, hemE;GSU3453, ctaB;GSU0223, ispE;GSU0660, dxr;GSU1915, queC;GSU0483, queE;GSU1721, panB;GSU1705, thiE;GSU0587, folE2;GSU0484, coaE;GSU0513, hemH;GSU3312, hemL;GSU0337

Subsystem: Cofactor and Prosthetic Group Biosynthesis